UTP and CTP dephosphorylation II in an organism or community that the file does not name
Subsystem of MAG1 (Sahak212/metabolic_models), a genome-scale metabolic model of an organism or community that the file does not name. It holds 3 reactions and 20 genes.

1. ATP phosphohydrolase (protein-secreting) (rxn00062_c0), EC 7.6.2.2, 3.6.3.44
   H2O + ATP → H+ + ADP + Phosphate  (cytosol)
   Genes: (gnl_Prokka_MAG1_2_651188_649491 and (gnl_Prokka_MAG1_2_649444_648623 or gnl_Prokka_MAG1_2_648529_648083)) or gnl_Prokka_MAG1_2_2340914_2339175 or gnl_Prokka_MAG1_2_1396673_1398268 or gnl_Prokka_MAG1_2_252929_254644 or gnl_Prokka_MAG1_2_593463_594233 or gnl_Prokka_MAG1_2_75781_76536 or gnl_Prokka_MAG1_2_1633705_1632641 or gnl_Prokka_MAG1_2_1855106_1856044 or gnl_Prokka_MAG1_2_1643578_1642508 or gnl_Prokka_MAG1_2_671776_672822 or gnl_Prokka_MAG1_2_1854165_1855076 or gnl_Prokka_MAG1_2_2092457_2091567 or gnl_Prokka_MAG1_2_2383284_2384222 or gnl_Prokka_MAG1_2_2384218_2384988 or gnl_Prokka_MAG1_2_1266027_1266935 or gnl_Prokka_MAG1_2_343070_344260 or gnl_Prokka_MAG1_2_1593229_1592537

2. UTP:ammonia ligase(ADP-forming) (rxn00410_c0), EC 6.3.4.2
   NH3 + ATP + UTP → 2 H+ + ADP + Phosphate + CTP  (cytosol)
   Genes: gnl_Prokka_MAG1_2_1328116_1326548

3. UTP:L-glutamine amido-ligase (ADP-forming) (rxn00412_c0), EC 6.3.4.2
   H2O + ATP + L-Glutamine + UTP → 2 H+ + ADP + Phosphate + L-Glutamate + CTP  (cytosol)
   Genes: gnl_Prokka_MAG1_2_1328116_1326548